# Nitrogen cycle - Streptomyces fungicidicus
KEGG pathway sfug01310
Organism: Streptomyces fungicidicus (Prokaryotes > Bacteria > Actinomycetota > Streptomyces)
Genes are placed on KEGG's reference pathway by orthology. The organism may not use every step.
Only part of this genome's gene assignments is listed here.
Class: Pathway map

Dissimilatory nitrate reduction, nitrate => ammonia (module M00530, complete in this genome)
1. Nitrate => Nitrite. Nitrite + Acceptor + H2O <=> Nitrate + Reduced acceptor (R00798, EC 1.7.99.-). Catalysed by assimilatory nitrate reductase electron transfer subunit: CNQ36_11300; nitrate reductase / nitrite oxidoreductase, alpha subunit: CNQ36_31675, CNQ36_33125; nitrate reductase / nitrite oxidoreductase, beta subunit: narH (CNQ36_31680), narH (CNQ36_33120); assimilatory nitrate reductase catalytic subunit: CNQ36_11255; nitrate reductase gamma subunit: narI (CNQ36_31690), narI (CNQ36_33110). Alternatively: Nitrate + Hydroquinone <=> Nitrite + Quinone + H2O (R09497, EC 1.7.5.1). Catalysed by nitrate reductase / nitrite oxidoreductase, alpha subunit: CNQ36_31675, CNQ36_33125; nitrate reductase / nitrite oxidoreductase, beta subunit: narH; nitrate reductase gamma subunit: narI.
2. Nitrite => Ammonia. Ammonia + 3 NAD+ + 2 H2O <=> Nitrite + 3 NADH + 3 H+ (R00787, EC 1.7.1.15). Catalysed by nitrite reductase (NADH) large subunit: CNQ36_11305; nitrite reductase (NADH) small subunit: nirD (CNQ36_11310).

Modules complete in this genome
* Dissimilatory nitrate reduction, nitrate => ammonia (M00530)
